ZS_bin_18_pep (JianfengLiu1/Biohydrogen_GEMs_iMeta): Glycerophospholipid metabolism
Organism: an organism or community that the file does not name
29 reactions and 2 genes.
The model file names no subsystems; reactions are grouped by the subsystem or pathway that their identifiers have in BiGG, VMH, KEGG or MetaCyc, so a group may be only a fragment of its pathway.

reaction | equation | compartment | EC | gene rule | PMID
2-acyl-glycerophospho-ethanolamine acyltransferase (n-C12:0) | 2-Acyl-sn-glycero-3-phosphoethanolamine (n-C12:0) + ATP + Dodecanoate (n-C12:0) -> AMP + Phosphatidylethanolamine (didodecanoyl, n-C12:0) + Diphosphate | cytosol | - | - | -
2-acyl-glycerophospho-ethanolamine acyltransferase (n-C16:1) | 2-Acyl-sn-glycero-3-phosphoethanolamine (n-C16:1) + ATP + Hexadecenoate (n-C16:1) -> AMP + Phosphatidylethanolamine (dihexadec-9enoyl, n-C16:1) + Diphosphate | cytosol | - | - | -
2-acyl-glycerophospho-glycerol acyltransferase (n-C12:0) | 2-Acyl-sn-glycero-3-phosphoglycerol (n-C12:0) + ATP + Dodecanoate (n-C12:0) -> AMP + Phosphatidylglycerol (didodecanoyl, n-C12:0) + Diphosphate | cytosol | - | - | -
2-acyl-glycerophospho-glycerol acyltransferase (n-C14:1) | 2-Acyl-sn-glycero-3-phosphoglycerol (n-C14:1) + ATP + Tetradecenoate (n-C14:1) -> AMP + Phosphatidylglycerol (ditetradec-7-enoyl, n-C14:1) + Diphosphate | cytosol | - | - | -
2-acyl-glycerophospho-glycerol acyltransferase (n-C16:0) | 2-Acyl-sn-glycero-3-phosphoglycerol (n-C16:0) + ATP + Hexadecanoate (n-C16:0) -> AMP + Phosphatidylglycerol (dihexadecanoyl, n-C16:0) + Diphosphate | cytosol | - | - | -
Cardiolipin synthase (n-C16:0) | 2 Phosphatidylglycerol (dihexadecanoyl, n-C16:0) <-> Cardiolipin (tetrahexadecanoyl, n-C16:0) + Glycerol | cytosol | - | ZS_bin_18_GM000351 | -
CLS | CDP-1,2-dihexadecanoylglycerol + Phosphatidylglycerol (dihexadecanoyl, n-C16:0) <-> Cardiolipin (tetrahexadecanoyl, n-C16:0) + CMP + H+ | cytosol | - | - | -
Diacylglycerol kinase (n-C12:0) | 1,2-Diacyl-sn-glycerol (didodecanoyl, n-C12:0) + ATP -> ADP + H+ + 1,2-didodecanoyl-sn-glycerol 3-phosphate | cytosol | - | - | -
Diacylglycerol kinase (n-C14:0) | 1,2-Diacyl-sn-glycerol (ditetradecanoyl, n-C14:0) + ATP -> ADP + H+ + 1,2-ditetradecanoyl-sn-glycerol 3-phosphate | cytosol | - | - | -
Diacylglycerol kinase (n-C14:1) | 1,2-Diacyl-sn-glycerol (ditetradec-7-enoyl, n-C14:1) + ATP -> ADP + H+ + 1,2-ditetradec-7-enoyl-sn-glycerol 3-phosphate | cytosol | - | - | -
Diacylglycerol kinase (n-C16:0) | 1,2-Diacyl-sn-glycerol (dihexadecanoyl, n-C16:0) + ATP -> ADP + H+ + 1,2-dihexadecanoyl-sn-glycerol 3-phosphate | cytosol | 2.7.1.107 | - | -
Diacylglycerol kinase (n-C16:1) | 1,2-Diacyl-sn-glycerol (dihexadec-9-enoyl, n-C16:1) + ATP -> ADP + H+ + 1,2-dihexadec-9-enoyl-sn-glycerol 3-phosphate | cytosol | - | - | -
Diacylglycerol kinase (n-C18:0) | 1,2-Diacyl-sn-glycerol (dioctadecanoyl, n-C18:0) + ATP -> ADP + H+ + 1,2-dioctadecanoyl-sn-glycerol 3-phosphate | cytosol | - | - | -
Diacylglycerol kinase (n-C18:1) | 1,2-Diacyl-sn-glycerol (dioctadec-11-enoyl, n-C18:1) + ATP -> ADP + H+ + 1,2-dioctadec-11-enoyl-sn-glycerol 3-phosphate | cytosol | - | - | -
Glycerol 3 phosphate dehydrogenase  NAD | Dihydroxyacetone phosphate + H+ + Nicotinamide adenine dinucleotide - reduced <-> Glycerol 3-phosphate + Nicotinamide adenine dinucleotide | cytosol | 1.1.1.8, 1.1.1.94 | ZS_bin_18_GM000722 | -
Phosphatidylglycerol synthase (n-C16:0) | CDP-1,2-dihexadecanoylglycerol + Glycerol 3-phosphate -> CMP + H+ + Phosphatidylglycerophosphate (dihexadecanoyl, n-C16:0) | cytosol | 2.7.8.5 | - | -
Phosphatidate phosphatase (periplasmic, n-C12:0) | H2O + 1,2-didodecanoyl-sn-glycerol 3-phosphate -> 1,2-Diacyl-sn-glycerol (didodecanoyl, n-C12:0) + Phosphate | periplasm | - | - | -
Phosphatidate phosphatase (periplasmic, n-C14:0) | H2O + 1,2-ditetradecanoyl-sn-glycerol 3-phosphate -> 1,2-Diacyl-sn-glycerol (ditetradecanoyl, n-C14:0) + Phosphate | periplasm | - | - | -
Phosphatidate phosphatase (periplasmic, n-C14:1) | H2O + 1,2-ditetradec-7-enoyl-sn-glycerol 3-phosphate -> 1,2-Diacyl-sn-glycerol (ditetradec-7-enoyl, n-C14:1) + Phosphate | periplasm | - | - | -
Phosphatidate phosphatase (periplasmic, n-C16:0) | H2O + 1,2-dihexadecanoyl-sn-glycerol 3-phosphate -> 1,2-Diacyl-sn-glycerol (dihexadecanoyl, n-C16:0) + Phosphate | periplasm | 3.1.3.4 | - | -
Phosphatidate phosphatase (periplasmic, n-C16:1) | H2O + 1,2-dihexadec-9-enoyl-sn-glycerol 3-phosphate -> 1,2-Diacyl-sn-glycerol (dihexadec-9-enoyl, n-C16:1) + Phosphate | periplasm | - | - | -
Phosphatidate phosphatase (periplasmic, n-C18:0) | H2O + 1,2-dioctadecanoyl-sn-glycerol 3-phosphate -> 1,2-Diacyl-sn-glycerol (dioctadecanoyl, n-C18:0) + Phosphate | periplasm | - | - | -
Phosphatidate phosphatase (periplasmic, n-C18:1) | H2O + 1,2-dioctadec-11-enoyl-sn-glycerol 3-phosphate -> 1,2-Diacyl-sn-glycerol (dioctadec-11-enoyl, n-C18:1) + Phosphate | periplasm | - | - | -
Phosphatidylglycerol phosphate phosphatase (periplasm, n-C16:0) | H2O + Phosphatidylglycerophosphate (dihexadecanoyl, n-C16:0) -> Phosphatidylglycerol (dihexadecanoyl, n-C16:0) + Phosphate | periplasm | 3.1.3.27 | - | -
Phospholipase A1 (phosphatidylglycerol, n-C16:0) (periplasm) | H2O + Phosphatidylglycerol (dihexadecanoyl, n-C16:0) -> 2-Acyl-sn-glycero-3-phosphoglycerol (n-C16:0) + H+ + Hexadecanoate (n-C16:0) | periplasm | - | - | -
Phospholipase A1 (phosphatidylethanolamine, n-C12:0) (periplasm) | H2O + Phosphatidylethanolamine (didodecanoyl, n-C12:0) -> 2-Acyl-sn-glycero-3-phosphoethanolamine (n-C12:0) + Dodecanoate (n-C12:0) + H+ | periplasm | - | - | -
Phospholipase A1 (phosphatidylethanolamine, n-C16:1) (periplasm) | H2O + Phosphatidylethanolamine (dihexadec-9enoyl, n-C16:1) -> 2-Acyl-sn-glycero-3-phosphoethanolamine (n-C16:1) + H+ + Hexadecenoate (n-C16:1) | periplasm | - | - | -
Phospholipase A1 (phosphatidylglycerol, n-C12:0) (periplasm) | H2O + Phosphatidylglycerol (didodecanoyl, n-C12:0) -> 2-Acyl-sn-glycero-3-phosphoglycerol (n-C12:0) + Dodecanoate (n-C12:0) + H+ | periplasm | - | - | -
Phospholipase A1 (phosphatidylglycerol, n-C14:1) (periplasm) | H2O + Phosphatidylglycerol (ditetradec-7-enoyl, n-C14:1) -> 2-Acyl-sn-glycero-3-phosphoglycerol (n-C14:1) + H+ + Tetradecenoate (n-C14:1) | periplasm | - | - | -

Genes: ZS_bin_18_GM000351, ZS_bin_18_GM000722